1262952.0 (lanl/friendlyNets): Cysteine and methionine metabolism
Organism: Ruminococcus sp. CAG:177
12 reactions and 7 genes.
The model file names no subsystems; reactions are grouped by the subsystem or pathway that their identifiers have in BiGG, VMH, KEGG or MetaCyc, so a group may be only a fragment of its pathway.

- Acetyl-CoA + L-Serine => CoA + O-Acetyl-L-serine in the cytosol. acetyl-CoA:L-serine O-acetyltransferase (EC 2.3.1.30), encoded by CDB41433.1.
- H2S + O-Acetyl-L-serine => Acetate + L-Cysteine in the cytosol. O3-acetyl-L-serine:hydrogen-sulfide 2-amino-2-carboxyethyltransferase (EC 2.5.1.47, 2.5.1.65), encoded by CDB41630.1.
- 2-Oxoglutarate + L-Cysteine <=> Mercaptopyruvate + L-Glutamate in the cytosol. L-Cysteine:2-oxoglutarate aminotransferase (EC 2.6.1.1, 2.6.1.3), encoded by CDB42853.1.
- L-Cysteine + O-Succinyl-L-homoserine <=> (2R)-2-azaniumyl-4-{[(2R)-2-azaniumyl-2-carboxylatoethyl]sulfanyl}butanoate + Succinate + H+ in the cytosol. O-Succinyl-L-homoserine succinate-lyase (adding cysteine) (EC 2.5.1.48, 4.2.99.9), encoded by CDB42003.1.
- 5-Methylthioadenosine + H2O <=> Adenine + 5-Methylthio-D-ribose in the cytosol. Methylthioadenosine methylthioribohydrolase (EC 3.2.2.16, 3.2.2.9), encoded by CDB41378.1 and CDB41378.1.
- S-Adenosyl-homocysteine + H2O <=> Adenine + S-Ribosylhomocysteine in the cytosol. S-Adenosyl-L-homocysteine homocysteinylribohydrolase (EC 3.2.2.9), encoded by CDB41378.1.
- O-Acetyl-L-homoserine + H2S2O3 + trdrd => Acetate + H+ + Sulfite + Homocysteine + trdox in the cytosol. O-acetyl-L-homoserine acetate-lyase (L-homocysteine forming), encoded by CDB42003.1.
- H2O + ATP + L-Methionine => S-Adenosyl-L-methionine + Phosphate + PPi + H+ in the cytosol. ATP:L-methionine S-adenosyltransferase (EC 2.5.1.6), encoded by CDB41865.1.
- H2S + O-Acetyl-L-homoserine => Acetate + Homocysteine in the cytosol. O-acetyl-L-homoserine:hydrogen sulfide S-(3-amino-3-carboxypropyl)transferase (EC 2.5.1.49, 4.2.99.10), encoded by CDB42003.1.
- Succinyl-CoA + L-Homoserine => CoA + O-Succinyl-L-homoserine in the cytosol. Succinyl-CoA:L-homoserine O-succinyltransferase (EC 2.3.1.46), encoded by CDB42423.1.
- O-Succinyl-L-homoserine + H2S => Succinate + Homocysteine in the cytosol. O4-succinyl-L-homoserine:hydrogen sulfide S-(3-amino-3-carboxypropyl)transferase (EC 2.5.1.-, 2.5.1.48), encoded by CDB42003.1.
- H2O + S-Adenosyl-homocysteine => Homocysteine + Adenosine in the cytosol. S-Adenosyl-L-homocysteine hydrolase (EC 3.3.1.1), no gene assigned.